bc1012 (lanl/metconsin): Glycerophospholipid metabolism
Organism: an organism or community that the file does not name
6 reactions.
The model file names no subsystems; reactions are grouped by the subsystem or pathway that their identifiers have in BiGG, VMH, KEGG or MetaCyc, so a group may be only a fragment of its pathway.

1. diacylglycerol kinase (n-C18:0), EC 2.7.1.107
   1,2-Diacyl-sn-glycerol dioctadecanoyl + ATP => ADP + 1,2-dioctadecanoyl-sn-glycerol 3-phosphate  (cytosol)

2. cardiolipin hydrolase (periplasm, n-C18:0)
   Phosphatidylglycerol dioctadecanoyl + 1,2-dioctadecanoyl-sn-glycerol 3-phosphate => H2O + cardiolipin tetraoctadecanoyl  (cytosol)

3. cardiolipin synthase (periplasmic, n-C18:0)
   Glycerol + cardiolipin tetraoctadecanoyl => 2 Phosphatidylglycerol dioctadecanoyl  (cytosol)

4. CDP-Diacylglycerol pyrophostatase (n-C18:0), EC 3.6.1.26
   H+ + 1,2-dioctadecanoyl-sn-glycerol 3-phosphate + CMP => CDP-1,2-dioctadecanoylglycerol + H2O  (cytosol)

5. Phosphatidylserine syntase (n-C18:0), EC 2.7.8.8
   L-Serine + CDP-1,2-dioctadecanoylglycerol => CMP + 2 H+ + phosphatidylserine dioctadecanoyl  (cytosol)

6. Phosphatidylserine decarboxylase (n-C18:0), EC 4.1.1.65
   phosphatidylserine dioctadecanoyl + 2 H+ => phosphatidylethanolamine dioctadecanoyl + CO2  (cytosol)